5-aminoimidazole ribonucleotide biosynthesis II in Bifidobacterium adolescentis ATCC 15703
Subsystem of Generated by homology with MetaCyc database (JunGeng/Microbiota-D3), a genome-scale metabolic model of Bifidobacterium adolescentis ATCC 15703. It holds 4 reactions and 4 genes.

1. phosphoribosylaminemdashglycine ligase;phosphoribosylglycinamidine synthetase;phosphoribosylglycinamide ligase (GLYRIBONUCSYN-RXN), EC 6.3.4.13
   5-phospho-beta-D-ribosylamine + ATP + glycine → N1-(5-phospho-beta-D-ribosyl)glycinamide + ADP + H+ + phosphate  (system)
   Genes: purD [WP_003808576.1]
   Rhea 17453; KEGG R04144

2. phosphoribosylglycinamide formyltransferase (GARTRANSFORMYL2-RXN)
   N1-(5-phospho-beta-D-ribosyl)glycinamide + ATP + formate → N2-formyl-N1-(5-phospho-beta-D-ribosyl)glycinamide + ADP + H+ + phosphate  (system)
   Genes: purT [WP_011742973.1]
   Rhea 24830; KEGG R06974

3. phosphoribosylformylglycinamidine cyclo-ligase;phosphoribosylformylglycinamide cyclo-ligase;phosphoribosylaminoimidazole synthetase (AIRS-RXN), EC 6.3.3.1
   2-(formamido)-N1-(5-phospho-beta-D-ribosyl)acetamidine + ATP → 5-amino-1-(5-phospho-beta-D-ribosyl)imidazole + ADP + H+ + phosphate  (system)
   Genes: purM [WP_011742968.1]
   Rhea 23033; KEGG R04208

4. amidophosphoribosyltransferase;phosphoribosylpyrophosphate amidotransferase (PRPPAMIDOTRANS-RXN), EC 2.4.2.14
   5-phospho-beta-D-ribosylamine + L-glutamate + diphosphate ⇌ L-glutamine + 5-phospho-alpha-D-ribose 1-diphosphate + H2O  (system)
   Genes: purF [WP_011742969.1]
   Rhea 14908; KEGG R01072

Genes: purD, purT, purM, purF